Carbon metabolism - Galdieria sulphuraria
KEGG pathway gsl01200
Organism: Galdieria sulphuraria (Eukaryotes > Plants > Red algae > Bangiophyceae)
Projected from a reference pathway through KEGG orthologs, so not all of it need apply to this organism.
Class: Pathway map

Carbon metabolism is the most basic aspect of life. This map presents an overall view of central carbon metabolism, where the number of carbons is shown for each compound denoted by a circle, excluding a cofactor (CoA, CoM, THF, or THMPT) that is replaced by an asterisk. The map contains carbon utilization pathways of glycolysis (map00010), pentose phosphate pathway (map00030), and citrate cycle (map00020), and six known carbon fixation pathways (map00710 and map00720) as well as some pathways of methane metabolism (map00680). The six carbon fixation pathways are: (1) reductive pentose phosphate cycle (Calvin cycle) in plants and cyanobacteria that perform oxygenic photosynthesis, (2) reductive citrate cycle in photosynthetic green sulfur bacteria and some chemolithoautotrophs, (3) 3-hydroxypropionate bi-cycle in photosynthetic green nonsulfur bacteria, two variants of 4-hydroxybutyrate pathways in Crenarchaeota called (4) hydroxypropionate-hydroxybutyrate cycle and (5) dicarboxylate-hydroxybutyrate cycle, and (6) reductive acetyl-CoA pathway in methanogenic bacteria.

[Reductive pentose phosphate cycle (Calvin cycle) (module M00165, complete in this genome)]
Step 1: CO2 + D-Ribulose 1,5-bisphosphate => 3-Phospho-D-glycerate. D-Ribulose 1,5-bisphosphate + CO2 + H2O <=> 2 3-Phospho-D-glycerate (R00024, EC 4.1.1.39). Catalysed by ribulose-bisphosphate carboxylase large chain: Gasu_40760, rbcL (JL72_p053); ribulose-bisphosphate carboxylase small chain: rbcS (JL72_p054).
Step 2: 3-Phospho-D-glycerate <=> 3-Phospho-D-glyceroyl phosphate. ATP + 3-Phospho-D-glycerate <=> ADP + 3-Phospho-D-glyceroyl phosphate (R01512, EC 2.7.2.3). Catalysed by phosphoglycerate kinase: Gasu_00270, Gasu_34520.
Step 3: 3-Phospho-D-glyceroyl phosphate <=> D-Glyceraldehyde 3-phosphate. D-Glyceraldehyde 3-phosphate + Orthophosphate + NAD+ <=> 3-Phospho-D-glyceroyl phosphate + NADH + H+ (R01061, EC 1.2.1.12). Catalysed by glyceraldehyde 3-phosphate dehydrogenase (phosphorylating): Gasu_04650. Alternatively: D-Glyceraldehyde 3-phosphate + Orthophosphate + NADP+ <=> 3-Phospho-D-glyceroyl phosphate + NADPH + H+ (R01063, EC 1.2.1.13). Catalysed by glyceraldehyde-3-phosphate dehydrogenase (NADP+) (phosphorylating): Gasu_48130.
Step 4: D-Glyceraldehyde 3-phosphate <=> Glycerone phosphate (R01015, EC 5.3.1.1). Catalysed by triosephosphate isomerase (TIM): Gasu_29840.
Step 5: D-Glyceraldehyde 3-phosphate + Glycerone phosphate <=> D-Fructose 1,6-bisphosphate. D-Fructose 1,6-bisphosphate <=> Glycerone phosphate + D-Glyceraldehyde 3-phosphate (R01068, EC 4.1.2.13). Catalysed by fructose-bisphosphate aldolase, class I: Gasu_01050, Gasu_29160, Gasu_44510, Gasu_51810, Gasu_63700.
Step 6: D-Fructose 1,6-bisphosphate => D-Fructose 6-phosphate. D-Fructose 1,6-bisphosphate + H2O <=> D-Fructose 6-phosphate + Orthophosphate (R00762, EC 3.1.3.11). Catalysed by fructose-1,6-bisphosphatase I: Gasu_02220, Gasu_13870, Gasu_54210, Gasu_54930.
Step 7: D-Fructose 6-phosphate + D-Glyceraldehyde 3-phosphate <=> D-Erythrose 4-phosphate + D-Xylulose 5-phosphate (R01067, EC 2.2.1.1). Catalysed by transketolase: Gasu_20090, Gasu_55180.
Step 8: D-Erythrose 4-phosphate + Glycerone phosphate => Sedoheptulose 1,7-bisphosphate. Sedoheptulose 1,7-bisphosphate <=> Glycerone phosphate + D-Erythrose 4-phosphate (R01829, EC 4.1.2.13). Catalysed by fructose-bisphosphate aldolase, class I: Gasu_01050, Gasu_29160, Gasu_44510, Gasu_51810, Gasu_63700.
Step 9: From the product of step 7: D-Erythrose 4-phosphate + D-Fructose 6-phosphate <=> Sedoheptulose 7-phosphate + D-Glyceraldehyde 3-phosphate. Sedoheptulose 7-phosphate + D-Glyceraldehyde 3-phosphate <=> D-Erythrose 4-phosphate + D-Fructose 6-phosphate (R08575, EC 2.2.1.2). Catalysed by transaldolase: Gasu_24580.
Step 10: From the product of step 8: Sedoheptulose 1,7-bisphosphate => Sedoheptulose 7-phosphate. Sedoheptulose 1,7-bisphosphate + H2O <=> Sedoheptulose 7-phosphate + Orthophosphate (R01845, EC 3.1.3.37). Catalysed by sedoheptulose-bisphosphatase: Gasu_51920, Gasu_60820.
Step 11: Sedoheptulose 7-phosphate + D-Glyceraldehyde 3-phosphate <=> D-Ribose 5-phosphate + D-Xylulose 5-phosphate (R01641, EC 2.2.1.1). Catalysed by transketolase: Gasu_20090, Gasu_55180.
Step 12: D-Ribose 5-phosphate <=> D-Ribulose 5-phosphate (R01056, EC 5.3.1.6). Catalysed by ribose 5-phosphate isomerase A: Gasu_37650, Gasu_51780.
Step 13: From the product of step 11: D-Xylulose 5-phosphate <=> D-Ribulose 5-phosphate. D-Ribulose 5-phosphate <=> D-Xylulose 5-phosphate (R01529, EC 5.1.3.1). Catalysed by ribulose-phosphate 3-epimerase: Gasu_18200.
Step 14: D-Ribulose 5-phosphate => D-Ribulose 1,5-bisphosphate. ATP + D-Ribulose 5-phosphate <=> ADP + D-Ribulose 1,5-bisphosphate (R01523, EC 2.7.1.19). Catalysed by phosphoribulokinase: Gasu_20140.

[Pentose phosphate pathway (Pentose phosphate cycle) (module M00004, complete in this genome)]
Step 1: beta-D-Glucose 6-phosphate => D-Glucono-1,5-lactone 6-phosphate. beta-D-Glucose 6-phosphate + NADP+ <=> D-Glucono-1,5-lactone 6-phosphate + NADPH + H+ (R02736, EC 1.1.1.363, 1.1.1.49). Catalysed by glucose-6-phosphate 1-dehydrogenase: Gasu_04100, Gasu_42750. Alternatively: beta-D-Glucose 6-phosphate + NAD+ <=> D-Glucono-1,5-lactone 6-phosphate + NADH + H+ (R10907, EC 1.1.1.363). Catalysed by glucose-6-phosphate 1-dehydrogenase: Gasu_04100, Gasu_42750.
Step 2: D-Glucono-1,5-lactone 6-phosphate => 6-Phospho-D-gluconate. D-Glucono-1,5-lactone 6-phosphate + H2O <=> 6-Phospho-D-gluconate (R02035, EC 3.1.1.31). Catalysed by 6-phosphogluconolactonase: Gasu_43900.
Step 3: 6-Phospho-D-gluconate => D-Ribulose 5-phosphate. 6-Phospho-D-gluconate + NADP+ <=> D-Ribulose 5-phosphate + CO2 + NADPH + H+ (R01528, EC 1.1.1.44). Catalysed by 6-phosphogluconate dehydrogenase: Gasu_02840, Gasu_15770. Alternatively: 6-Phospho-D-gluconate + NAD+ <=> D-Ribulose 5-phosphate + CO2 + NADH + H+ (R10221, EC 1.1.1.343). Catalysed by 6-phosphogluconate dehydrogenase: Gasu_02840, Gasu_15770.
Step 4: D-Ribulose 5-phosphate <=> D-Xylulose 5-phosphate. Reaction R01529 (Gasu_18200), as in step 13 of module M00165.
Step 5: From the product of step 3: D-Ribulose 5-phosphate <=> D-Ribose 5-phosphate. Reaction R01056 (Gasu_37650, Gasu_51780), as in step 12 of module M00165.
Step 6: D-Ribose 5-phosphate + D-Xylulose 5-phosphate <=> Sedoheptulose 7-phosphate + D-Glyceraldehyde 3-phosphate. Reaction R01641 (Gasu_20090, Gasu_55180), as in step 11 of module M00165.
Step 7: Sedoheptulose 7-phosphate + D-Glyceraldehyde 3-phosphate <=> D-Erythrose 4-phosphate + D-Fructose 6-phosphate. Reaction R08575 (Gasu_24580), as in step 9 of module M00165.
Step 8: D-Erythrose 4-phosphate + D-Xylulose 5-phosphate <=> D-Fructose 6-phosphate + D-Glyceraldehyde 3-phosphate. Reaction R01067 (Gasu_20090, Gasu_55180), as in step 7 of module M00165.
Step 9: D-Fructose 6-phosphate <=> alpha-D-Glucose 6-phosphate. alpha-D-Glucose 6-phosphate <=> D-Fructose 6-phosphate (R13199, EC 5.3.1.9). Catalysed by glucose-6-phosphate isomerase: Gasu_20100, Gasu_55050.
Step 10: alpha-D-Glucose 6-phosphate <=> beta-D-Glucose 6-phosphate (R02739, EC 5.3.1.9). Catalysed by glucose-6-phosphate isomerase: Gasu_20100, Gasu_55050.

[Photorespiration (module M00532, complete in this genome)]
Step 1: D-Ribulose 1,5-bisphosphate => 2-Phosphoglycolate + 3-Phospho-D-glycerate. D-Ribulose 1,5-bisphosphate + Oxygen <=> 3-Phospho-D-glycerate + 2-Phosphoglycolate (R03140, EC 4.1.1.39). Catalysed by ribulose-bisphosphate carboxylase large chain: Gasu_40760, rbcL; ribulose-bisphosphate carboxylase small chain: rbcS.
Step 2: 2-Phosphoglycolate => Glycolate. 2-Phosphoglycolate + H2O <=> Glycolate + Orthophosphate (R01334, EC 3.1.3.18). Catalysed by phosphoglycolate phosphatase: Gasu_39450.
Step 3: Glycolate + Oxygen <=> Glyoxylate + Hydrogen peroxide (R00475, EC 1.1.3.15). Catalysed by (S)-2-hydroxy-acid oxidase: Gasu_09130, Gasu_11210, Gasu_33160, Gasu_58490.
Step 4: Hydrogen peroxide => Oxygen. 2 Hydrogen peroxide <=> Oxygen + 2 H2O (R00009, EC 1.11.1.6). Catalysed by catalase: Gasu_11340.
Step 5: From the product of step 3: Glyoxylate + L-Glutamate => 2-Oxoglutarate + Glycine. Glycine + 2-Oxoglutarate <=> Glyoxylate + L-Glutamate (R00372, EC 2.6.1.44). Catalysed by alanine-glyoxylate transaminase / serine-glyoxylate transaminase / serine-pyruvate transaminase: Gasu_01160.
* Alternative to step 5: Glyoxylate => Glycine. L-Alanine + Glyoxylate <=> Pyruvate + Glycine (R00369, EC 2.6.1.44). Catalysed by alanine-glyoxylate transaminase / serine-glyoxylate transaminase / serine-pyruvate transaminase: Gasu_01160.
Step 6: Glycine => L-Serine. 5,10-Methylenetetrahydrofolate + Glycine + H2O <=> Tetrahydrofolate + L-Serine (R00945, EC 2.1.2.1). Catalysed by glycine hydroxymethyltransferase: Gasu_21520, Gasu_25800, Gasu_44560.
Step 7: L-Serine + Glyoxylate <=> Hydroxypyruvate + Glycine (R00588, EC 2.6.1.45). Catalysed by alanine-glyoxylate transaminase / serine-glyoxylate transaminase / serine-pyruvate transaminase: Gasu_01160.
Step 8: Hydroxypyruvate => D-Glycerate. D-Glycerate + NAD+ <=> Hydroxypyruvate + NADH + H+ (R01388, EC 1.1.1.29). Catalysed by glycerate dehydrogenase: Gasu_26840.
Step 9: D-Glycerate => 3-Phospho-D-glycerate. ATP + D-Glycerate <=> ADP + 3-Phospho-D-glycerate (R01514, EC 2.7.1.31). Catalysed by D-glycerate 3-kinase: Gasu_01520.
Step 10: From the product of step 7: Glycine => Ammonia. Glycine + Tetrahydrofolate + NAD+ <=> 5,10-Methylenetetrahydrofolate + Ammonia + CO2 + NADH + H+ (R01221, EC 1.4.1.27). Catalysed by glycine cleavage system P protein (glycine dehydrogenase): Gasu_61820; dihydrolipoyl dehydrogenase: Gasu_15110, Gasu_58060; glycine cleavage system T protein (aminomethyltransferase): Gasu_57610, Gasu_62600; glycine cleavage system H protein: Gasu_23250.

[Citrate cycle, first carbon oxidation, oxaloacetate => 2-oxoglutarate (module M00010, complete in this genome)]
Step 1: Oxaloacetate + Acetyl-CoA <=> Citrate. Citrate + CoA <=> Acetyl-CoA + H2O + Oxaloacetate (R00351, EC 2.3.3.1). Catalysed by citrate synthase: Gasu_20130, Gasu_29750, Gasu_49600, Gasu_54100, Gasu_62510.
Step 2: Citrate => Isocitrate. Citrate <=> cis-Aconitate + H2O (R01325, EC 4.2.1.3). Catalysed by aconitate hydratase: Gasu_24420. Then: Isocitrate <=> cis-Aconitate + H2O (R01900, EC 4.2.1.3). Catalysed by aconitate hydratase: Gasu_24420. Alternatively: Citrate <=> Isocitrate (R01324, EC 4.2.1.3). Catalysed by aconitate hydratase: Gasu_24420.
Step 3: Isocitrate => 2-Oxoglutarate. Isocitrate + NADP+ <=> Oxalosuccinate + NADPH + H+ (R01899, EC 1.1.1.42). Catalysed by isocitrate dehydrogenase: Gasu_16070. Then: Oxalosuccinate <=> 2-Oxoglutarate + CO2 (R00268, EC 1.1.1.42). Catalysed by isocitrate dehydrogenase: Gasu_16070. Alternatively: Isocitrate + NADP+ <=> 2-Oxoglutarate + CO2 + NADPH + H+ (R00267, EC 1.1.1.42). Catalysed by isocitrate dehydrogenase: Gasu_16070. Alternatively: Isocitrate + NAD+ <=> 2-Oxoglutarate + CO2 + NADH + H+ (R00709, EC 1.1.1.41). Catalysed by isocitrate dehydrogenase (NAD+): Gasu_48810, Gasu_55090.

[Glycine cleavage system (module M00621, complete in this genome)]
Step 1: Glycine + Lipoylprotein <=> [Protein]-S8-aminomethyldihydrolipoyllysine + CO2 (R03425, EC 1.4.4.2). Catalysed by glycine cleavage system P protein (glycine dehydrogenase): Gasu_61820.
Step 2: [Protein]-S8-aminomethyldihydrolipoyllysine + Tetrahydrofolate <=> Dihydrolipoylprotein + 5,10-Methylenetetrahydrofolate + Ammonia (R04125, EC 2.1.2.10). Catalysed by glycine cleavage system T protein (aminomethyltransferase): Gasu_57610, Gasu_62600.
Step 3: Dihydrolipoylprotein => Lipoylprotein. Dihydrolipoylprotein + NAD+ <=> Lipoylprotein + NADH + H+ (R03815, EC 1.8.1.4). Catalysed by dihydrolipoyl dehydrogenase: Gasu_15110, Gasu_58060.
Step 4: From the substrate of step 2: Glycine + Tetrahydrofolate => Ammonia + 5,10-Methylenetetrahydrofolate. Reaction R01221 (Gasu_61820, Gasu_15110, Gasu_58060, Gasu_57610, Gasu_62600, Gasu_23250), as in step 10 of module M00532.

[Propanoyl-CoA metabolism, propanoyl-CoA => succinyl-CoA (module M00741, complete in this genome)]
Step 1: Propanoyl-CoA => (S)-Methylmalonyl-CoA. ATP + Propanoyl-CoA + HCO3- <=> ADP + Orthophosphate + (S)-Methylmalonyl-CoA (R01859, EC 6.4.1.3). Catalysed by propionyl-CoA carboxylase alpha subunit: Gasu_36010; propionyl-CoA carboxylase beta subunit: Gasu_53470.
Step 2: (S)-Methylmalonyl-CoA => (R)-Methylmalonyl-CoA. (R)-Methylmalonyl-CoA <=> (S)-Methylmalonyl-CoA (R02765, EC 5.1.99.1). Catalysed by methylmalonyl-CoA/ethylmalonyl-CoA epimerase: Gasu_25180, Gasu_44010.
Step 3: (R)-Methylmalonyl-CoA <=> Succinyl-CoA (R00833, EC 5.4.99.2). Catalysed by methylmalonyl-CoA mutase: Gasu_55010.

[Cysteine biosynthesis, serine => cysteine (module M00021, complete in this genome)]
Step 1: L-Serine => O-Acetyl-L-serine. L-Serine + Acetyl-CoA <=> O-Acetyl-L-serine + CoA (R00586, EC 2.3.1.30). Catalysed by serine O-acetyltransferase: Gasu_43310, Gasu_48740.
Step 2: O-Acetyl-L-serine + Hydrogen sulfide => L-Cysteine. O-Acetyl-L-serine + Hydrogen sulfide <=> L-Cysteine + Acetate (R00897, EC 2.5.1.47). Catalysed by cysteine synthase: Gasu_24750.

[CAM (Crassulacean acid metabolism), dark (module M00168, complete in this genome)]
Step 1: Phosphoenolpyruvate + CO2 => Oxaloacetate. Orthophosphate + Oxaloacetate <=> H2O + Phosphoenolpyruvate + CO2 (R00345, EC 4.1.1.31). Catalysed by phosphoenolpyruvate carboxylase: Gasu_26370.
Step 2: Oxaloacetate <=> (S)-Malate. (S)-Malate + NAD+ <=> Oxaloacetate + NADH + H+ (R00342, EC 1.1.1.37). Catalysed by malate dehydrogenase: Gasu_29530; malate dehydrogenase: Gasu_00540, Gasu_34250.

[Glycolysis (Embden-Meyerhof pathway), glucose => pyruvate (module M00001, partly present)]
Step 1: alpha-D-Glucose => alpha-D-Glucose 6-phosphate. ATP + alpha-D-Glucose <=> ADP + alpha-D-Glucose 6-phosphate (R01786, EC 2.7.1.2). Catalysed by glucokinase: Gasu_04750.
Step 2: alpha-D-Glucose 6-phosphate <=> D-Fructose 6-phosphate. Reaction R13199 (Gasu_20100, Gasu_55050), as in step 9 of module M00004.
Step 3: D-Fructose 6-phosphate => D-Fructose 1,6-bisphosphate. ATP + D-Fructose 6-phosphate <=> ADP + D-Fructose 1,6-bisphosphate (R00756, EC 2.7.1.11). Catalysed by 6-phosphofructokinase 1: Gasu_03140, Gasu_21800, Gasu_33590, Gasu_60050.
Step 4: D-Fructose 1,6-bisphosphate <=> Glycerone phosphate + D-Glyceraldehyde 3-phosphate. Reaction R01068 (Gasu_01050, Gasu_29160, Gasu_44510, Gasu_51810, Gasu_63700), as in step 5 of module M00165.
Step 5: Glycerone phosphate <=> D-Glyceraldehyde 3-phosphate. Reaction R01015 (Gasu_29840), as in step 4 of module M00165.
Step 6: D-Glyceraldehyde 3-phosphate <=> 3-Phospho-D-glyceroyl phosphate. Reaction R01061 (Gasu_04650), as in step 3 of module M00165. Alternatively: Reaction R01063 (Gasu_48130), as in step 3 of module M00165.
Step 7: 3-Phospho-D-glyceroyl phosphate <=> 3-Phospho-D-glycerate. Reaction R01512 (Gasu_00270, Gasu_34520), as in step 2 of module M00165.
Step 8: 3-Phospho-D-glycerate <=> 2-Phospho-D-glycerate. Reaction R01518. No gene is listed for this step.
Step 9: 2-Phospho-D-glycerate <=> Phosphoenolpyruvate. 2-Phospho-D-glycerate <=> Phosphoenolpyruvate + H2O (R00658, EC 4.2.1.11). Catalysed by enolase 1/2/3: Gasu_21490.
Step 10: Phosphoenolpyruvate => Pyruvate. ATP + Pyruvate <=> ADP + Phosphoenolpyruvate (R00200, EC 2.7.1.40). Catalysed by pyruvate kinase: Gasu_05980, Gasu_43260, Gasu_48930, Gasu_52590.

[Citrate cycle (TCA cycle, Krebs cycle) (module M00009, partly present)]
Step 1: Acetyl-CoA + Oxaloacetate <=> Citrate. Reaction R00351 (Gasu_20130, Gasu_29750, Gasu_49600, Gasu_54100, Gasu_62510), as in step 1 of module M00010.
Step 2: Citrate => Isocitrate. Reaction R01325 (Gasu_24420), as in step 2 of module M00010. Then: Reaction R01900 (Gasu_24420), as in step 2 of module M00010. Alternatively: Reaction R01324 (Gasu_24420), as in step 2 of module M00010.
Step 3: Isocitrate => 2-Oxoglutarate. Reaction R01899 (Gasu_16070), as in step 3 of module M00010. Then: Reaction R00268 (Gasu_16070), as in step 3 of module M00010. Alternatively: Reaction R00267 (Gasu_16070), as in step 3 of module M00010. Alternatively: Reaction R00709 (Gasu_48810, Gasu_55090), as in step 3 of module M00010.
Step 4: 2-Oxoglutarate + Enzyme N6-(lipoyl)lysine => [Dihydrolipoyllysine-residue succinyltransferase] S-succinyldihydrolipoyllysine. 2-Oxoglutarate + Thiamin diphosphate <=> 3-Carboxy-1-hydroxypropyl-ThPP + CO2 (R00621, EC 1.2.4.2). Catalysed by 2-oxoglutarate dehydrogenase E1 component: Gasu_10700, Gasu_23210. Then: 3-Carboxy-1-hydroxypropyl-ThPP + Enzyme N6-(lipoyl)lysine <=> [Dihydrolipoyllysine-residue succinyltransferase] S-succinyldihydrolipoyllysine + Thiamin diphosphate (R03316, EC 1.2.4.2). Catalysed by 2-oxoglutarate dehydrogenase E1 component: Gasu_10700, Gasu_23210. Alternatively: 2-Oxoglutarate + Enzyme N6-(lipoyl)lysine <=> [Dihydrolipoyllysine-residue succinyltransferase] S-succinyldihydrolipoyllysine + CO2 (R01700, EC 1.2.4.2). Catalysed by 2-oxoglutarate dehydrogenase E1 component: Gasu_10700, Gasu_23210.
Step 5: [Dihydrolipoyllysine-residue succinyltransferase] S-succinyldihydrolipoyllysine => Succinyl-CoA + Enzyme N6-(dihydrolipoyl)lysine. Succinyl-CoA + Enzyme N6-(dihydrolipoyl)lysine <=> CoA + [Dihydrolipoyllysine-residue succinyltransferase] S-succinyldihydrolipoyllysine (R02570, EC 2.3.1.61). Catalysed by 2-oxoglutarate dehydrogenase E2 component (dihydrolipoamide succinyltransferase): Gasu_32380.
Step 6: Enzyme N6-(dihydrolipoyl)lysine => Enzyme N6-(lipoyl)lysine. Enzyme N6-(dihydrolipoyl)lysine + NAD+ <=> Enzyme N6-(lipoyl)lysine + NADH + H+ (R07618, EC 1.8.1.4). Catalysed by dihydrolipoyl dehydrogenase: Gasu_15110, Gasu_58060.
Step 7: Succinyl-CoA <=> Succinate. GTP + Succinate + CoA <=> GDP + Orthophosphate + Succinyl-CoA (R00432, EC 6.2.1.4). Catalysed by succinyl-CoA synthetase alpha subunit: Gasu_11120; succinyl-CoA synthetase beta subunit: Gasu_22120. Alternatively: ITP + Succinate + CoA <=> IDP + Orthophosphate + Succinyl-CoA (R00727, EC 6.2.1.4). Catalysed by succinyl-CoA synthetase alpha subunit: Gasu_11120; succinyl-CoA synthetase beta subunit: Gasu_22120.
Step 8: Succinate <=> Fumarate. Quinone + Succinate <=> Hydroquinone + Fumarate (R02164, EC 1.3.5.1). Catalysed by succinate dehydrogenase (ubiquinone) flavoprotein subunit: Gasu_13120.
Step 9: Fumarate <=> (S)-Malate. (S)-Malate <=> Fumarate + H2O (R01082, EC 4.2.1.2). Catalysed by fumarate hydratase, class II: Gasu_00620.
Step 10: (S)-Malate <=> Oxaloacetate. Reaction R00342 (Gasu_29530, Gasu_00540, Gasu_34250), as in step 2 of module M00168.

[Malonate semialdehyde pathway, propanoyl-CoA => acetyl-CoA (module M00013, partly present)]
Step 1: Propanoyl-CoA => Propenoyl-CoA. Propanoyl-CoA + Oxygen <=> Propenoyl-CoA + Hydrogen peroxide (R12356, EC 1.3.3.6). Catalysed by acyl-CoA oxidase: Gasu_21670, Gasu_50940.
Step 2: Propenoyl-CoA => 3-Hydroxypropionyl-CoA. Reaction R03045. No gene is listed for this step.
Step 3: 3-Hydroxypropionyl-CoA => 3-Hydroxypropanoate. 3-Hydroxypropanoate + CoA <=> 3-Hydroxypropionyl-CoA + H2O (R03158, EC 3.1.2.4). Catalysed by 3-hydroxyisobutyryl-CoA hydrolase: Gasu_21730.
Step 4: 3-Hydroxypropanoate => 3-Oxopropanoate. Reaction R01608. No gene is listed for this step.
Step 5: 3-Oxopropanoate => Acetyl-CoA. 3-Oxopropanoate + CoA + NAD+ <=> Acetyl-CoA + CO2 + NADH + H+ (R00705, EC 1.2.1.18, 1.2.1.27). Catalysed by malonate-semialdehyde dehydrogenase (acetylating) / methylmalonate-semialdehyde dehydrogenase: Gasu_32870, Gasu_33510. Alternatively: 3-Oxopropanoate + CoA + NADP+ <=> Acetyl-CoA + CO2 + NADPH + H+ (R00706, EC 1.2.1.18). Catalysed by malonate-semialdehyde dehydrogenase (acetylating) / methylmalonate-semialdehyde dehydrogenase: Gasu_32870, Gasu_33510.

[C4-dicarboxylic acid cycle, NAD - malic enzyme type (module M00171, partly present)]
Step 1: Phosphoenolpyruvate => Oxaloacetate. Reaction R00345 (Gasu_26370), as in step 1 of module M00168.
Step 2: Oxaloacetate <=> L-Aspartate. L-Aspartate + 2-Oxoglutarate <=> Oxaloacetate + L-Glutamate (R00355, EC 2.6.1.1). Catalysed by aspartate aminotransferase, cytoplasmic: Gasu_31800; aspartate aminotransferase, mitochondrial: Gasu_38180.
Step 3: L-Aspartate <=> Oxaloacetate. Reaction R00355 (Gasu_31800, Gasu_38180), as in step 2 of module M00171.
Step 4: Oxaloacetate <=> (S)-Malate. Reaction R00342 (Gasu_29530, Gasu_00540, Gasu_34250), as in step 2 of module M00168.
Step 5: (S)-Malate <=> Pyruvate. Reaction R00214. No gene is listed for this step.
Step 6: Pyruvate <=> L-Alanine. L-Alanine + 2-Oxoglutarate <=> Pyruvate + L-Glutamate (R00258, EC 2.6.1.2). Catalysed by alanine transaminase: Gasu_03270.
Step 7: L-Alanine <=> Pyruvate. Reaction R00258 (Gasu_03270), as in step 6 of module M00171.
Step 8: Pyruvate => Phosphoenolpyruvate. Reaction R00206. No gene is listed for this step.

[Serine biosynthesis, glycerate-3P => serine (module M00020, partly present)]
Step 1: 3-Phospho-D-glycerate => 3-Phosphonooxypyruvate. 3-Phospho-D-glycerate + NAD+ <=> 3-Phosphonooxypyruvate + NADH + H+ (R01513, EC 1.1.1.95). Catalysed by D-3-phosphoglycerate dehydrogenase / 2-oxoglutarate reductase: Gasu_01690, Gasu_11390, Gasu_15570.
Step 2: 3-Phosphonooxypyruvate => O-Phospho-L-serine. O-Phospho-L-serine + 2-Oxoglutarate <=> 3-Phosphonooxypyruvate + L-Glutamate (R04173, EC 2.6.1.52). Catalysed by phosphoserine aminotransferase: Gasu_39840.
Step 3: O-Phospho-L-serine => L-Serine. Reaction R00582. No gene is listed for this step.

[Further reactions]
* Acetyl-CoA => Malonyl-CoA. ATP + Acetyl-CoA + HCO3- <=> ADP + Orthophosphate + Malonyl-CoA (R00742, EC 6.4.1.2). Catalysed by acetyl-CoA carboxylase, biotin carboxylase subunit: Gasu_09490.
* Acetoacetyl-CoA <=> Acetyl-CoA. 2 Acetyl-CoA <=> CoA + Acetoacetyl-CoA (R00238, EC 2.3.1.9). Catalysed by acetyl-CoA C-acetyltransferase: Gasu_26380, Gasu_55920.
* (2S)-Ethylmalonyl-CoA <=> (2R)-Ethylmalonyl-CoA (R09979, EC 5.1.99.1). Catalysed by methylmalonyl-CoA/ethylmalonyl-CoA epimerase: Gasu_25180, Gasu_44010.
* Acetate => Acetyl-CoA. ATP + Acetate + CoA <=> AMP + Diphosphate + Acetyl-CoA (R00235, EC 6.2.1.1). Catalysed by acetyl-CoA synthetase: Gasu_01010, Gasu_15940, Gasu_19550, Gasu_28170.
* Formate + Tetrahydrofolate => 10-Formyltetrahydrofolate. Tetrahydrofolate + Formate + ATP <=> ADP + Orthophosphate + 10-Formyltetrahydrofolate (R00943, EC 6.3.4.3). Catalysed by formate--tetrahydrofolate ligase: Gasu_39810.
* 10-Formyltetrahydrofolate => 5,10-Methenyltetrahydrofolate. 5,10-Methenyltetrahydrofolate + H2O <=> 10-Formyltetrahydrofolate + H+ (R01655, EC 3.5.4.9). Catalysed by methylenetetrahydrofolate dehydrogenase (NADP+) / methenyltetrahydrofolate cyclohydrolase: Gasu_13600.
* 5,10-Methenyltetrahydrofolate => 5,10-Methylenetetrahydrofolate. 5,10-Methylenetetrahydrofolate + NADP+ <=> 5,10-Methenyltetrahydrofolate + NADPH (R01220, EC 1.5.1.5). Catalysed by methylenetetrahydrofolate dehydrogenase (NADP+) / methenyltetrahydrofolate cyclohydrolase: Gasu_13600.
* 5,10-Methylenetetrahydrofolate => 5-Methyltetrahydrofolate. 5-Methyltetrahydrofolate + NAD+ <=> 5,10-Methylenetetrahydrofolate + NADH + H+ (R07168, EC 1.5.1.54). Catalysed by methylenetetrahydrofolate reductase (NADH): Gasu_52550.
* D-Ribose 5-phosphate <=> 5-Phospho-alpha-D-ribose 1-diphosphate. ATP + D-Ribose 5-phosphate <=> AMP + 5-Phospho-alpha-D-ribose 1-diphosphate (R01049, EC 2.7.6.1). Catalysed by ribose-phosphate pyrophosphokinase: Gasu_11820, Gasu_14260.
* 2-Oxoglutarate <=> L-Glutamate. L-Glutamate + NADP+ + H2O <=> 2-Oxoglutarate + Ammonia + NADPH + H+ (R00248, EC 1.4.1.3). Catalysed by glutamate dehydrogenase (NAD(P)+): Gasu_36460.
* Pyruvate => Acetyl-CoA. Pyruvate + CoA + NAD+ <=> Acetyl-CoA + CO2 + NADH + H+ (R00209, EC 1.2.1.104). Catalysed by pyruvate dehydrogenase E1 component subunit alpha: Gasu_40510, Gasu_46140, odpA (JL72_p112); pyruvate dehydrogenase E1 component subunit beta: Gasu_14450; dihydrolipoyl dehydrogenase: Gasu_15110, Gasu_58060; pyruvate dehydrogenase E2 component (dihydrolipoyllysine-residue acetyltransferase): Gasu_17610, Gasu_33530, Gasu_57350.
* Butanoyl-CoA => Crotonoyl-CoA. Butanoyl-CoA + FAD <=> FADH2 + Crotonoyl-CoA (R01175, EC 1.3.3.6). Catalysed by acyl-CoA oxidase: Gasu_21670, Gasu_50940.
* (S)-3-Hydroxybutanoyl-CoA <=> Acetoacetyl-CoA. (S)-3-Hydroxybutanoyl-CoA + NADP+ <=> Acetoacetyl-CoA + NADPH + H+ (R01976, EC 1.1.1.157). Catalysed by 3-hydroxybutyryl-CoA dehydrogenase: Gasu_25130.
* D-Glyceraldehyde 3-phosphate => 3-Phospho-D-glycerate. D-Glyceraldehyde 3-phosphate + NADP+ + H2O <=> 3-Phospho-D-glycerate + NADPH + H+ (R01058, EC 1.2.1.9). Catalysed by glyceraldehyde-3-phosphate dehydrogenase (NADP+): Gasu_00840, Gasu_43210.
* 2-Oxoglutarate => Succinyl-CoA. 2-Oxoglutarate + CoA + NAD+ <=> Succinyl-CoA + CO2 + NADH + H+ (R08549, EC 1.2.1.105). Catalysed by 2-oxoglutarate dehydrogenase E1 component: Gasu_10700, Gasu_23210; dihydrolipoyl dehydrogenase: Gasu_15110, Gasu_58060; 2-oxoglutarate dehydrogenase E2 component (dihydrolipoamide succinyltransferase): Gasu_32380.
* alpha-D-Glucose 6-phosphate <=> beta-D-Fructose 6-phosphate (R02740, EC 5.3.1.9). Catalysed by glucose-6-phosphate isomerase: Gasu_20100, Gasu_55050.
* L-Serine => Ammonia + Pyruvate. L-Serine <=> Pyruvate + Ammonia (R00220, EC 4.3.1.19). Catalysed by threonine dehydratase: Gasu_26990.
* Formate => CO2. Formate + NAD+ <=> H+ + CO2 + NADH (R00519, EC 1.17.1.9). Catalysed by formate dehydrogenase: Gasu_34200, Gasu_60980.
* Formaldehyde => Formate. S-(Hydroxymethyl)glutathione + NAD+ <=> S-Formylglutathione + NADH + H+ (R06983, EC 1.1.1.284). Catalysed by S-(hydroxymethyl)glutathione dehydrogenase / alcohol dehydrogenase: Gasu_38040.
* Formamide => Formate + Ammonia. Formamide + H2O <=> Formate + Ammonia (R00524, EC 3.5.1.49). Catalysed by formamidase: Gasu_00020, Gasu_30440, Gasu_33370, Gasu_34840.

[Modules complete in this genome]
* Cysteine biosynthesis, serine => cysteine (M00021)
* Citrate cycle, first carbon oxidation, oxaloacetate => 2-oxoglutarate (M00010)
* Pentose phosphate pathway (Pentose phosphate cycle) (M00004)
* PRPP biosynthesis, ribose-5P => PRPP (M00005)
* Pentose phosphate pathway, oxidative phase, glucose-6P => ribulose-5P (M00006)
* Pentose phosphate pathway, non-oxidative phase, fructose-6P => ribose-5P (M00007)
* Propanoyl-CoA metabolism, propanoyl-CoA => succinyl-CoA (M00741)
* Glycine cleavage system (M00621)
* Photorespiration (M00532)
* CAM (Crassulacean acid metabolism), dark (M00168)
* Pyruvate oxidation, pyruvate => acetyl-CoA (M00307)
* Reductive pentose phosphate cycle (Calvin cycle) (M00165)
